Purine metabolism in Wolbachia endosymbiont of Cimex lectularius
Subsystem of KBase model GCF_000829315.1, a genome-scale metabolic model of Wolbachia endosymbiont of Cimex lectularius. It holds 25 reactions and 17 genes.
The model file names no subsystems; reactions are grouped by the subsystem or pathway that their identifiers have in BiGG, VMH, KEGG or MetaCyc, so a group may be only a fragment of its pathway.

1. ATP:AMP phosphotransferase, EC 2.7.4.3
   ATP + AMP + H+ ⇌ 2 ADP  (cytosol)
   Genes: WCLE_RS01185

2. 1-(5-Phospho-D-ribosyl)-5-amino-4-imidazolecarboxylate carboxy-lyase, EC 4.1.1.21
   H+ + 5'-Phosphoribosyl-4-carboxy-5-aminoimidazole → CO2 + AIR  (cytosol)
   Genes: (WCLE_RS04495 and WCLE_RS04915) or WCLE_RS04495 or WCLE_RS04915

3. 2-(Formamido)-N1-(5-phosphoribosyl)acetamidine cyclo-ligase (ADP-forming), EC 6.3.3.1
   ATP + 5'-Phosphoribosylformylglycinamidine ⇌ ADP + Phosphate + H+ + AIR  (cytosol)
   Genes: WCLE_RS03480

4. rxn04457
   5-Hydroxy-2-oxo-4-ureido-2,5-dihydro-1H-imidazole-5-carboxylate → CO2 + (R)-Allantoin  (cytosol)

5. 5-phosphoribosylamine:diphosphate phospho-alpha-D-ribosyltransferase (glutamate-amidating), EC 2.4.2.14
   H2O + L-Glutamine + PRPP → PPi + L-Glutamate + H+ + 5-Phosphoribosylamine  (cytosol)
   Genes: WCLE_RS06150

6. 5-Phospho-D-ribosylamine:glycine ligase (ADP-forming), EC 6.3.4.13
   ATP + Glycine + 5-Phosphoribosylamine → ADP + Phosphate + H+ + GAR  (cytosol)
   Genes: WCLE_RS06260

7. 10-Formyltetrahydrofolate:5'-phosphoribosylglycinamide formyltransferase, EC 2.1.2.2
   10-Formyltetrahydrofolate + GAR ⇌ H+ + Tetrahydrofolate + N-Formyl-GAR  (cytosol)
   Genes: WCLE_RS06180

8. 10-Formyltetrahydrofolate:5'-phosphoribosyl-5-amino-4-imidazolecarboxamide formyltransferase, EC 2.1.2.3
   10-Formyltetrahydrofolate + AICAR ⇌ Tetrahydrofolate + FAICAR  (cytosol)
   Genes: WCLE_RS05305

9. IMP 1,2-hydrolase (decyclizing), EC 2.1.2.3, 3.5.4.10
   H2O + IMP ⇌ FAICAR  (cytosol)
   Genes: WCLE_RS05305

10. 5'-Phosphoribosylformylglycinamide:L-glutamine amido-ligase (ADP-forming), EC 6.3.5.3
   H2O + ATP + L-Glutamine + N-Formyl-GAR → ADP + Phosphate + L-Glutamate + H+ + 5'-Phosphoribosylformylglycinamidine  (cytosol)
   Genes: WCLE_RS03505 and WCLE_RS01935

11. ATP:GDP phosphotransferase, EC 2.7.4.6
   ATP + GDP ⇌ ADP + GTP  (cytosol)
   Genes: WCLE_RS00530

12. IMP:L-aspartate ligase (GDP-forming), EC 6.3.4.4
   GTP + L-Aspartate + IMP → Phosphate + GDP + 2 H+ + Adenylosuccinate  (cytosol)
   Genes: WCLE_RS06550

13. N6-(1,2-dicarboxyethyl)AMP AMP-lyase (fumarate-forming), EC 4.3.2.2
   Adenylosuccinate → AMP + Fumarate  (cytosol)

14. ATP:(d)GMP phosphotransferase, EC 2.7.4.12, 2.7.4.8
   ATP + H+ + dGMP ⇌ ADP + dGDP  (cytosol)
   Genes: WCLE_RS05755

15. ATP:dGDP phosphotransferase, EC 2.7.4.6
   ATP + dGDP ⇌ ADP + dGTP  (cytosol)
   Genes: WCLE_RS00530

16. 1-(5-Phosphoribosyl)-5-amino-4-carboxyimidazole:L-aspartate ligase (ADP-forming), EC 6.3.2.6
   ATP + L-Aspartate + 5'-Phosphoribosyl-4-carboxy-5-aminoimidazole → ADP + Phosphate + H+ + SAICAR  (cytosol)
   Genes: WCLE_RS03485

17. 1-(5'-Phosphoribosyl)-5-amino-4-(N-succinocarboxamide)-imidazole AMP-lyase, EC 4.3.2.2
   SAICAR → H+ + Fumarate + AICAR  (cytosol)

18. ATP:IDP phosphotransferase, EC 2.7.4.6
   ATP + IDP ⇌ ADP + ITP  (cytosol)
   Genes: WCLE_RS00530

19. 2'-Deoxyadenosine 5'-diphosphate:oxidized-thioredoxin 2'-oxidoreductase, EC 1.17.4.1
   ADP + trdrd → H2O + dADP + trdox  (cytosol)
   Genes: WCLE_RS06435 or WCLE_RS03210

20. ATP:dAMP phosphotransferase, EC 2.7.4.11, 2.7.4.3
   ATP + H+ + dAMP ⇌ ADP + dADP  (cytosol)
   Genes: WCLE_RS01185

21. ATP:dADP phosphotransferase, EC 2.7.4.6
   ATP + dADP ⇌ ADP + dATP  (cytosol)
   Genes: WCLE_RS00530

22. IMP:NAD+ oxidoreductase, EC 1.1.1.205
   H2O + NAD + IMP ⇌ NADH + H+ + XMP  (cytosol)
   Genes: WCLE_RS00295

23. Xanthosine-5'-phosphate:L-glutamine amido-ligase (AMP-forming), EC 6.3.5.2
   H2O + ATP + L-Glutamine + XMP → PPi + AMP + L-Glutamate + 3 H+ + GMP  (cytosol)

24. ATP:GMP phosphotransferase, EC 2.7.4.8
   ATP + H+ + GMP ⇌ ADP + GDP  (cytosol)
   Genes: WCLE_RS05755

25. 2'-Deoxyguanosine 5'-diphosphate:oxidized-thioredoxin 2'-oxidoreductase, EC 1.17.4.1
   GDP + trdrd → H2O + dGDP + trdox  (cytosol)
   Genes: WCLE_RS06435 or WCLE_RS03210